BPE_RA6 (Devlin-Moyer/macaw): Steroid degradation
Organism: an organism or community that the file does not name
6 reactions and 15 genes.

1. 3-hydroxy-9,10-secoandrosta-1,3,5(10)-triene-9,17-dione,FMNH2:oxygen oxidoreductase (R09819), EC 1.14.14.12
   Oxygen + Reduced FMN + 3-Hydroxy-9,10-secoandrosta-1,3,5(10)-triene-9,17-dione <=> H2O + FMN + 3,4-Dihydroxy-9,10-secoandrosta-1,3,5(10)-triene-9,17-dione  (system)
   Genes: BP3252

2. androstenedione:acceptor Delta1-oxidoreductase (R09884), EC 1.3.99.4
   Acceptor + Androstenedione <=> Reduced acceptor + Androsta-1,4-diene-3,17-dione  (system)
   Genes: BP3500 or BP3504

3. androsta-1,4-diene-3,17-dione,NADH:oxygen oxidoreductase (9alpha-hydroxylating) (R09860), EC 1.14.13.142
   NADH + Oxygen + H+ + Androsta-1,4-diene-3,17-dione <=> H2O + NAD+ + 9alpha-Hydroxyandrosta-1,4-diene-3,17-dione  (system)
   Genes: BP2212

4. epiandrosterone:NAD+ oxidoreductase (R09956), EC 1.1.1.51
   NAD+ + Epiandrosterone <=> NADH + H+ + 5alpha-Androstane-3,17-dione  (system)
   Genes: BP1923 or BP1645 or BP2770

5. dehydroepiandrosterone:NAD+ oxidoreductase (R09957), EC 1.1.1.51
   NAD+ + Dehydroepiandrosterone <=> NADH + H+ + 5-Androstene-3,17-dione  (system)
   Genes: BP1923 or BP1645 or BP2770

6. 3-[(3aS,4S,7aS)-7a-methyl-1,5-dioxo-octahydro-1H-inden-4-yl]propanoate:CoA ligase (AMP-forming) (R10769), EC 6.2.1.41
   ATP + CoA + 3-[(3aS,4S,7aS)-7a-Methyl-1,5-dioxo-octahydro-1H-inden-4-yl]propanoate <=> Diphosphate + AMP + 3-[(3aS,4S,7aS)-7a-Methyl-1,5-dioxo-octahydro-1H-inden-4-yl]propanoyl-CoA  (system)
   Genes: BP2811 or BP0532 or BP0624 or BP2870 or BP0329 or BP0778 or BP0930 or BP3246